Histidine metabolism in Clostridium botulinum A str. Hall
Subsystem of AGORA 1.03 Clostridium botulinum A str. Hall, a genome-scale metabolic model of Clostridium botulinum A str. Hall. It holds 13 reactions and 15 genes.

reaction | equation | compartment | EC | gene rule | PMID
ATPPRT: ATP phosphoribosyltransferase | ATP + 5-Phospho-alpha-D-ribose 1-diphosphate → Diphosphate + 1-(5-Phosphoribosyl)-ATP | cytosol | 2.4.2.17 | 441771.4.peg.1468 or 441771.4.peg.1469 or 441771.4.peg.1473 | -
PRATPP: phosphoribosyl-ATP pyrophosphatase | H2O + 1-(5-Phosphoribosyl)-ATP → H+ + Diphosphate + 1-(5-Phosphoribosyl)-AMP | cytosol | 3.6.1.31 | (g.1489.peg.590) and (g.1489.peg.786) | -
PRAMPC: phosphoribosyl-AMP cyclohydrolase | H2O + 1-(5-Phosphoribosyl)-AMP → 1-(5-Phosphoribosyl)-5-[(5-phosphoribosylamino)methylideneamino]imidazole-4-carboxamide | cytosol | 3.5.4.19 | (g.1489.peg.590) and (g.1489.peg.786) | -
PRMICI: 1-(5-phosphoribosyl)-5-[(5-phosphoribosylamino)methylideneamino)imidazole-4-carboxamide isomerase | 1-(5-Phosphoribosyl)-5-[(5-phosphoribosylamino)methylideneamino]imidazole-4-carboxamide ⇌ 5-[(5-phospho-1-deoxyribulos-1-ylamino)methylideneamino]-1-(5-phosphoribosyl)imidazole-4-carboxamide | cytosol | 5.3.1.16 | g.1489.peg.553 | -
IG3PS: Imidazole-glycerol-3-phosphate synthase | L-glutamine + 5-[(5-phospho-1-deoxyribulos-1-ylamino)methylideneamino]-1-(5-phosphoribosyl)imidazole-4-carboxamide → 5-Amino-1-(5-Phospho-D-ribosyl)imidazole-4-carboxamide + D-erythro-1-(Imidazol-4-yl)glycerol 3-phosphate + L-glutamate(1-) + H+ | cytosol | 2.4.2.-, 4.1.3.-, 4.3.2. | 441771.4.peg.1472 | -
IGPDH: imidazoleglycerol-phosphate dehydratase | D-erythro-1-(Imidazol-4-yl)glycerol 3-phosphate → H2O + 3-(Imidazol-4-yl)-2-oxopropyl phosphate | cytosol | 4.2.1.19 | 441771.4.peg.1471 | -
HSTPTr: Histidinol-phosphate aminotransferase (EC 2.6.1.9) | 2-Oxoglutarate + L-Histidinol phosphate ⇌ L-glutamate(1-) + 3-(Imidazol-4-yl)-2-oxopropyl phosphate | cytosol | 2.6.1.9 | 441771.4.peg.1474 | -
FGLU: formimidoylglutamase | N-Formimidoyl-L-glutamate + H2O + H+ → Formamide + L-glutamate(1-) | cytosol | 3.5.3.8 | g.1489.peg.1410 | -
HISTP: histidinol-phosphatase | H2O + L-Histidinol phosphate → L-Histidinol + phosphate | cytosol | 3.1.3.15 | 441771.4.peg.2268 | -
HISTD: histidinol dehydrogenase | H2O + L-Histidinol + 2 NAD+ → 3 H+ + L-histidine + 2 NADH | cytosol | 1.1.1.23 | 441771.4.peg.1470 or 441771.4.peg.1477 | -
HISTDOX: L-histidinol:NAD+ oxidoreductase | L-Histidinol + NAD+ ⇌ H+ + L-Histidinal + NADH | cytosol | - | ((g.1489.peg.404)) or ((g.1489.peg.404)) | -
HISTLOX: L-histidinal:NAD+ oxidoreductase | H2O + L-Histidinal + NAD+ → 2 H+ + L-histidine + NADH | cytosol | - | ((g.1489.peg.404)) or ((g.1489.peg.404)) | -
IMACTD: Imidazole Acetaldeyde Dehydrogenase | H2O + imidazole-4-acetaldehyde + NAD+ → 2 H+ + imidazol-4-ylacetate + NADH | cytosol | 1.2.1.3 | g.1489.peg.809 | -

Genes: 441771.4.peg.1468, 441771.4.peg.1469, 441771.4.peg.1473, g.1489.peg.1410, 441771.4.peg.1470, 441771.4.peg.1477, g.1489.peg.404, 441771.4.peg.2268, 441771.4.peg.1474, 441771.4.peg.1472, 441771.4.peg.1471, g.1489.peg.809, g.1489.peg.590, g.1489.peg.786, g.1489.peg.553